Glyoxylate and dicarboxylate metabolism in Escherichia coli KTE51
Subsystem of AGORA2 Escherichia coli KTE51, a genome-scale metabolic model of Escherichia coli KTE51, version 2.01. It holds 21 reactions and 41 genes.

1. 2-Hydroxy-3-oxoadipate glyoxylate-lyase (carboxylating) (2H3OGL)
   2-Hydroxy-3-oxoadipate + CO2 ⇌ 2-Oxoglutarate + glyoxylate + H+  (cytosol)
   Genes: A1SA_RS01760

2. glyoxalate carboligase (GLXCL), EC 4.1.1.47
   2 glyoxylate + H+ → 2-Hydroxy-3-oxopropanoate + CO2  (cytosol)
   Genes: WP_001554763.1 or A1SA_RS11630

3. hydroxypyruvate isomerase (HPYRI), EC 5.3.1.22
   3-hydroxypyruvate ⇌ 2-Hydroxy-3-oxopropanoate  (cytosol)
   Genes: WP_001136934.1 or A1SA_RS11625 or WP_000943544.1 or A1SA_RS23065

4. tartronate semialdehyde reductase irreversible (TRSAR)
   2-Hydroxy-3-oxopropanoate + H+ + NADH → D-glycerate + NAD+  (cytosol)
   Genes: (A1SA_RS20770 or A1SA_RS11620 or WP_000765839.1 or WP_001303675.1) or (WP_001303675.1 or WP_000765839.1 or A1SA_RS11620 or A1SA_RS20770)

5. Glycerate Kinase (GLYCK2), EC 2.7.1.165, 2.7.1.31
   ATP + D-glycerate → D-Glycerate 2-phosphate + ADP + H+  (cytosol)
   Genes: WP_000789751.1 or A1SA_RS05080 or A1SA_RS01085

6. tartronate semialdehyde reductase, NADP (TRSARry), EC 1.1.1.60
   2-Hydroxy-3-oxopropanoate + H+ + NADPH ⇌ D-glycerate + NADP+  (cytosol)
   Genes: (WP_001303675.1 or WP_000765839.1 or A1SA_RS20770 or A1SA_RS11620) or (WP_001303675.1 or WP_000765839.1 or A1SA_RS20770 or A1SA_RS11620)

7. Glyoxylate Oxidase (GLXO1)
   glyoxylate + H2O + NAD+ → 2 H+ + NADH + oxalate(2-)  (cytosol)
   Genes: WP_000183980.1 or WP_000153502.1

8. Glyoxylate synthase, reversible (GLXS), EC 2.3.3.9
   CoA + H+ + L-malate ⇌ Acetyl-CoA + glyoxylate + H2O  (cytosol)
   Genes: 1182658.3.121_44.peg or 1182658.3.4055_45.peg

9. Formate Dehydrogenase (FDH), EC 1.2.1.2
   Formate + NAD+ → CO2 + NADH  (cytosol)
   Genes: A1SA_RS05700 or (A1SA_RS05715 or A1SA_RS05710) or A1SA_RS05705 or A1SA_RS05580 or (A1SA_RS16970 or A1SA_RS16965) or A1SA_RS16980 or A1SA_RS16975 or A1SA_RS16960 or WP_000115943.1

10. Formamide hydro-lyase (FORAHL)
   Formamide ⇌ hydrogen cyanide + H2O  (cytosol)
   Genes: WP_001199390.1

11. Glycolaldehyde dehydrogenase (GCALDDr), EC 1.2.1.21
   glycolaldehyde + H2O + NAD+ ⇌ glycolate + 2 H+ + NADH  (cytosol)
   Genes: A1SA_RS05995

12. Glycolate oxidase (GLYCTO1), EC 1.1.3.15
   glycolate + O2 → glyoxylate + Hydrogen peroxide  (cytosol)
   Genes: unknown gene and A1SA_RS21520

13. Glycolate oxidase (GLYCTO2), EC 1.1.3.15
   glycolate + Ubiquinone-8 → glyoxylate + Ubiquinol-8  (cytosol)
   Genes: A1SA_RS21525 and A1SA_RS21530 and A1SA_RS21520

14. Glycolate oxidase (GLYCTO3), EC 1.1.3.15
   glycolate + Menaquinone 8 → glyoxylate + Menaquinol 8  (cytosol)
   Genes: A1SA_RS21530 and A1SA_RS21520 and A1SA_RS21525

15. Glycolate oxidase (GLYCTO4), EC 1.1.3.15
   2-Demethylmenaquinone 8 + glycolate → 2-Demethylmenaquinol 8 + glyoxylate  (cytosol)
   Genes: A1SA_RS21530 and A1SA_RS21520 and A1SA_RS21525

16. lacaldehyde reductase (S-propane-1,2-diol forming) (LCARS), EC 1.1.1.77
   H+ + (S)-lactaldehyde + NADH ⇌ (S)-propane-1,2-diol + NAD+  (cytosol)
   Genes: (A1SA_RS22760 or WP_000013588.1) or (A1SA_RS22760 or WP_000013588.1)

17. Phosphoglycolate Phosphatase (PGLYCP), EC 3.1.3.18
   2-phosphonatoglycolate(3-) + H2O → glycolate + phosphate  (cytosol)
   Genes: A1SA_RS19500 or WP_001031729.1

18. (R,R)-tartrate carboxy-lyase (D-glycerate-forming), irreversible (TARCGLYLi)
   H+ + L-tartrate → CO2 + D-glycerate  (cytosol)
   Genes: A1SA_RS04265 and A1SA_RS04265

19. L(+)-tartrate dehydratase (TARTD), EC 4.2.1.32
   L-tartrate → H2O + Oxaloacetate  (cytosol)
   Genes: A1SA_RS21060 or A1SA_RS21065

20. tartrate dehydrogenase (TARTRDH), EC 1.1.1.93
   NAD+ + L-tartrate ⇌ H+ + NADH + Oxaloglycolate  (cytosol)
   Genes: (A1SA_RS04265 and A1SA_RS04265) or A1SA_RS04265

21. meso-Tartaric acid:NAD+ oxidoreductase (TARTRDH2), EC 1.1.1.93
   NAD+ + meso-Tartrate ⇌ H+ + NADH + Oxaloglycolate  (cytosol)
   Genes: (A1SA_RS04265 and A1SA_RS04265) or A1SA_RS04265